One subsystem of Path2Models BMID000000142010, a genome-scale metabolic model of Rhizobium etli (strain CIAT 652): 18 reactions and 29 genes.
The model assigns no subsystems; reactions are grouped by the KEGG pathway of their KEGG reaction, so a group may be only a fragment of its pathway. Arrows are two-way because the pipeline did not curate directions.

1. (S)-3-Hydroxybutanoyl-CoA hydro-lyase, EC 4.2.1.-, 4.2.1.116, 4.2.1.17, 4.2.1.55
   H2O + crotonoyl-CoA(4-) <=> (S)-3-hydroxybutanoyl-CoA(4-)  (intracellular)
   Genes: RHECIAT_CH0000394 or RHECIAT_CH0000632 or RHECIAT_CH0000644 or MetaCyc_GH4T_632_MONOMER or MetaCyc_GH4T_3191_MONOMER or MetaCyc_GH4T_3192_MONOMER

2. (S)-3-Hydroxybutanoyl-CoA:NAD+ oxidoreductase, EC 1.1.1.157, 1.1.1.211, 1.1.1.35
   H(+) + NADH(2-) + acetoacetyl-CoA(4-) <=> (S)-3-hydroxybutanoyl-CoA(4-) + NAD(+)  (intracellular)
   Genes: RHECIAT_CH0000632 or RHECIAT_CH0004064

3. 4-Trimethylammoniobutanal:NAD+ 1-oxidoreductase, EC 1.2.1.3, 1.2.1.47
   H2O + NAD(+) + 4-trimethylammoniobutanal <=> 2 H(+) + NADH(2-) + 4-(trimethylammonio)butanoate  (intracellular)
   Genes: RHECIAT_CH0003383 or RHECIAT_CH0003997 or RHECIAT_CH0004343 or RHECIAT_PC0000390 or RHECIAT_PC0000542

4. Butanoyl-CoA:(acceptor) 2,3-oxidoreductase, EC 1.3.1.44, 1.3.8.1, 1.3.99.2
   H(+) + NADH(2-) + crotonoyl-CoA(4-) <=> butanoyl-CoA + NAD(+)  (intracellular)
   Genes: RHECIAT_CH0004333

5. L-erythro-3,5-diaminohexanoate:NAD+ oxidoreductase (deaminating), EC 1.4.1.11, 1.4.1.-
   H(+) + NADH(2-) + NH4(+) + (5S)-5-amino-3-oxohexanoic acid zwitterion <=> (3S,5S)-3,5-diammoniohexanoate + H2O + NAD(+)  (intracellular)

6. (3S)-3,6-Diaminohexanoate 5,6-aminomutase, EC 5.4.3.3
   (3S)-3,6-diammoniohexanoate <=> (3S,5S)-3,5-diammoniohexanoate  (intracellular)

7. N6-(L-1,3-Dicarboxypropyl)-L-lysine:NAD+ oxidoreductase, EC 1.5.1.9
   H2O + L-saccharopine + NAD(+) <=> H(+) + NADH(2-) + allysine zwitterion + L-glutamate  (intracellular)
   Genes: MetaCyc_GH4T_5468_MONOMER

8. N6-(L-1,3-Dicarboxypropyl)-L-lysine:NAD+ oxidoreductase (L-lysine-forming), EC 1.5.1.7
   H2O + L-saccharopine + NAD(+) <=> H(+) + NADH(2-) + 2-oxoglutarate + L-lysinium(1+)  (intracellular)
   Genes: MetaCyc_GH4T_398_MONOMER

9. L-Lysine 2,3-aminomutase, EC 5.4.3.2
   L-lysinium(1+) <=> (3S)-3,6-diammoniohexanoate  (intracellular)
   Genes: RHECIAT_CH0004331 or MetaCyc_GH4T_4330_MONOMER

10. L-lysine,NADPH:oxygen oxidoreductase (6-hydroxylating), EC 1.14.13.59
   H2O + N(6)-hydroxy-L-lysine zwitterion + NADP(+) <=> dioxygen + NADPH + L-lysinium(1+)  (intracellular)
   Genes: RHECIAT_PC0000681 or MetaCyc_GH4T_5099_MONOMER

11. L-lysine carboxy-lyase (cadaverine-forming), EC 4.1.1.18
   H(+) + L-lysinium(1+) <=> CO(2) + cadaverine  (intracellular)
   Genes: MetaCyc_GH4T_122_MONOMER

12. 2-Oxoadipate:lipoamde 2-oxidoreductase(decarboxylating and acceptor-succinylating), EC 1.2.4.2
   2 H(+) + 2-oxoadipate(2-) + Enzyme N6-(lipoyl)lysine <=> CO(2) + [Dihydrolipoyllysine-residue succinyltransferase] S-glutaryldihydrolipoyllysine  (intracellular)
   Genes: RHECIAT_CH0004170

13. Glutaryl-CoA:dihydrolipoamide S-succinyltransferase, EC 2.3.1.61
   dihydrolipoylprotein + glutaryl-CoA(5-) <=> CoA + [Dihydrolipoyllysine-residue succinyltransferase] S-glutaryldihydrolipoyllysine  (intracellular)
   Genes: RHECIAT_CH0004168

14. Glutaryl-CoA:(acceptor) 2,3-oxidoreductase (decarboxylating), EC 1.3.8.6, 1.3.99.7
   CO(2) + crotonoyl-CoA(4-) + a reduced electron-transfer flavoprotein <=> Electron-transferring flavoprotein + glutaryl-CoA(5-)  (intracellular)
   Genes: RHECIAT_CH0002307 or RHECIAT_PA0000217

15. Acetyl-CoA:acetyl-CoA C-acetyltransferase, EC 2.3.1.16, 2.3.1.9
   CoA + acetoacetyl-CoA(4-) <=> 2 acetyl-CoA(4-)  (intracellular)
   Genes: RHECIAT_CH0000631 or RHECIAT_CH0004306 or RHECIAT_PC0000019

16. Acetyl-CoA:N6-hydroxy-L-lysine 6-acetyltransferase, EC 2.3.1.102
   CoA + N(6)-acetyl-N(6)-hydroxy-L-lysine zwitterion <=> acetyl-CoA(4-) + N(6)-hydroxy-L-lysine zwitterion  (intracellular)
   Genes: MetaCyc_GH4T_5102_MONOMER

17. D-Lysine:2-oxocarboxylate aminotransferase, EC 2.6.1.21
   a 2-oxocarboxylate + D-lysinium(1+) <=> a D-amino acid + 6-amino-2-oxohexanoic acid zwitterion  (intracellular)
   Genes: RHECIAT_CH0002065

18. L-3-Aminobutyryl-CoA ammonia-lyase, EC 4.3.1.14
   NH4(+) + crotonoyl-CoA(4-) <=> L-3-aminobutanoyl-CoA(3-)  (intracellular)

Genes: RHECIAT_CH0000632, RHECIAT_CH0004064, RHECIAT_CH0000394, RHECIAT_CH0000644, MetaCyc_GH4T_632_MONOMER, MetaCyc_GH4T_3191_MONOMER, MetaCyc_GH4T_3192_MONOMER, RHECIAT_CH0000631, RHECIAT_CH0004306, RHECIAT_PC0000019, RHECIAT_CH0002065, RHECIAT_CH0004170, RHECIAT_CH0002307, RHECIAT_PA0000217, RHECIAT_CH0004331, MetaCyc_GH4T_4330_MONOMER, RHECIAT_PC0000681, MetaCyc_GH4T_5099_MONOMER, RHECIAT_CH0003383, RHECIAT_CH0003997, RHECIAT_CH0004343, RHECIAT_PC0000390, RHECIAT_PC0000542, RHECIAT_CH0004168, RHECIAT_CH0004333, MetaCyc_GH4T_122_MONOMER, MetaCyc_GH4T_5468_MONOMER, MetaCyc_GH4T_5102_MONOMER, MetaCyc_GH4T_398_MONOMER

Subsystem: Lysine degradation